One subsystem of Path2Models BMID000000141204, a genome-scale metabolic model of Staphylococcus epidermidis (strain ATCC 35984 / RP62A): 20 reactions and 31 genes.
The model assigns no subsystems; reactions are grouped by the KEGG pathway of their KEGG reaction, so a group may be only a fragment of its pathway. Arrows are two-way because the pipeline did not curate directions.

- D-fructofuranose 1,6-bisphosphate(4-) ⇌ D-glyceraldehyde 3-phosphate + glycerone phosphate in the intracellular. D-fructose-1,6-bisphosphate D-glyceraldehyde-3-phosphate-lyase (glycerone-phosphate-forming) (EC 4.1.2.13), encoded by SERP1732 or SERP2166 or MetaCyc_GJJB_1801_MONOMER or MetaCyc_GJJB_2243_MONOMER.
- H(+) + NADH(2-) + 3-phosphonato-D-glyceroyl phosphate(4-) ⇌ D-glyceraldehyde 3-phosphate + NAD(+) + phosphate in the intracellular. D-glyceraldehyde-3-phosphate:NAD+ oxidoreductase (phosphorylating) (EC 1.2.1.12, 1.2.1.13, 1.2.1.59), encoded by SERP0442 or SERP1250 or MetaCyc_GJJB_464_MONOMER or MetaCyc_GJJB_1277_MONOMER.
- glycerone phosphate ⇌ D-glyceraldehyde 3-phosphate in the intracellular. D-glyceraldehyde-3-phosphate aldose-ketose-isomerase (EC 5.3.1.1), encoded by SERP0444 or MetaCyc_GJJB_466_MONOMER.
- sedoheptulose 7-phosphate(2-) + D-glyceraldehyde 3-phosphate ⇌ D-xylulose 5-phosphate(2-) + D-ribose 5-phosphate in the intracellular. Sedoheptulose-7-phosphate:D-glyceraldehyde-3-phosphate glycolaldehyde transferase (EC 2.2.1.1), encoded by SERP0912 or MetaCyc_GJJB_938_MONOMER.
- D-ribulose 5-phosphate(2-) ⇌ D-ribose 5-phosphate in the intracellular. D-ribose-5-phosphate aldose-ketose-isomerase (EC 5.3.1.20, 5.3.1.6), encoded by SERP1924 or MetaCyc_GJJB_2002_MONOMER.
- D-xylulose 5-phosphate(2-) ⇌ D-ribulose 5-phosphate(2-) in the intracellular. D-Ribulose-5-phosphate 3-epimerase (EC 5.1.3.1), encoded by SERP0788 or MetaCyc_GJJB_814_MONOMER.
- D-xylulose 5-phosphate(2-) + D-erythrose 4-phosphate(2-) ⇌ D-glyceraldehyde 3-phosphate + beta-D-fructofuranose 6-phosphate(2-) in the intracellular. D-Fructose 6-phosphate:D-glyceraldehyde-3-phosphate glycolaldehyde transferase (EC 2.2.1.1), encoded by SERP0912 or MetaCyc_GJJB_938_MONOMER.
- H(+) + 3-phosphonato-D-glyceroyl phosphate(4-) + NADPH ⇌ NADP(+) + D-glyceraldehyde 3-phosphate + phosphate in the intracellular. D-glyceraldehyde-3-phosphate:NADP+ oxidoreductase (phosphorylating) (EC 1.2.1.13, 1.2.1.59), encoded by SERP0442 or SERP1250.
- H2O + acetyl phosphate(2-) + D-glyceraldehyde 3-phosphate ⇌ D-xylulose 5-phosphate(2-) + phosphate in the intracellular. D-Xylulose 5-phosphate D-glyceraldehyde-3-phosphate-lyase (adding phosphate; acetyl-phosphate-forming) (EC 4.1.2.22, 4.1.2.9), no gene assigned.
- H(+) + oxaloacetate + NADPH ⇌ NADP(+) + (S)-malate in the intracellular. (S)-malate:NADP+ oxidoreductase (EC 1.1.1.299, 1.1.1.82), encoded by SERP0347.
- H(+) + NADH(2-) + oxaloacetate ⇌ NAD(+) + (S)-malate in the intracellular. (S)-malate:NAD+ oxidoreductase (EC 1.1.1.299, 1.1.1.37, 1.1.1.38), encoded by SERP0347 or MetaCyc_GJJB_367_MONOMER.
- NAD(+) + (S)-malate ⇌ NADH(2-) + CO(2) + pyruvate in the intracellular. (S)-malate:NAD+ oxidoreductase (decarboxylating) (EC 1.1.1.38, 1.1.1.39, 1.1.1.40, 4.1.1.3), encoded by SERP1265 or MetaCyc_GJJB_1292_MONOMER.
- CO(2) + ADP + phosphoenolpyruvate ⇌ ATP + oxaloacetate in the intracellular. ATP:oxaloacetate carboxy-lyase (transphosphorylating;phosphoenolpyruvate-forming) (EC 4.1.1.49), encoded by SERP1353 or MetaCyc_GJJB_1380_MONOMER.
- H(+) + oxaloacetate + phosphate ⇌ CO(2) + H2O + phosphoenolpyruvate in the intracellular. phosphate:oxaloacetate carboxy-lyase (adding phosphate;phosphoenolpyruvate-forming) (EC 4.1.1.31), encoded by SERP1353.
- CO(2) + pyruvate + NADPH ⇌ NADP(+) + (S)-malate in the intracellular. (S)-Malate:NADP+ oxidoreductase(oxaloacetate-decarboxylating) (EC 1.1.1.38, 1.1.1.39, 1.1.1.40, 4.1.1.3), encoded by MetaCyc_GJJB_1292_MONOMER.
- pyruvate + ATP + phosphate ⇌ H(+) + diphosphate(3-) + AMP + phosphoenolpyruvate in the intracellular. ATP:pyruvate,phosphate phosphotransferase (EC 2.7.9.1), encoded by SERP2170 or MetaCyc_GJJB_2247_MONOMER.
- pyruvate + L-glutamate ⇌ 2-oxoglutarate + L-alanine zwitterion in the intracellular. L-Alanine:2-oxoglutarate aminotransferase (EC 2.6.1.2), encoded by SERP1272 or MetaCyc_GJJB_2211_MONOMER.
- H2O + D-fructofuranose 1,6-bisphosphate(4-) ⇌ beta-D-fructofuranose 6-phosphate(2-) + phosphate in the intracellular. D-Fructose-1,6-bisphosphate 1-phosphohydrolase (EC 3.1.3.11), encoded by SERP2076 or SERP1262 or MetaCyc_GJJB_2153_MONOMER.
- D-erythrose 4-phosphate(2-) + glycerone phosphate ⇌ sedoheptulose 1,7-bisphosphate(4-) in the intracellular. Sedoheptulose 1,7-bisphosphate D-glyceraldehyde-3-phosphate-lyase (EC 4.1.2.-, 4.1.2.13), encoded by SERP1732 or SERP2166.
- 3-phosphonato-D-glyceroyl phosphate(4-) + ADP ⇌ 3-phospho-D-glycerate + ATP in the intracellular. ATP:3-phospho-D-glycerate 1-phosphotransferase (EC 2.7.2.3), encoded by SERP0443 or MetaCyc_GJJB_465_MONOMER.

Subsystem: Carbon fixation in photosynthetic organisms